Pyrimidine metabolism in Companilactobacillus ginsenosidimutans
Subsystem of Lactobacillus ginsenosidimutans strain EMML 3041 (Tjmoutinho/Lactobacillus), a genome-scale metabolic model of Companilactobacillus ginsenosidimutans. It holds 26 reactions and 30 genes.
The model file names no subsystems; reactions are grouped by the subsystem or pathway that their identifiers have in BiGG, VMH, KEGG or MetaCyc, so a group may be only a fragment of its pathway.

- ATP + CMP + H+ <=> ADP + CDP in the cytosol. ATP:CMP phosphotransferase (EC 2.7.4.14, 2.7.4.25), encoded by 1007676_._4_._peg_._512.
- CDP + trdrd => H2O + dCDP + trdox in the cytosol. 2'-Deoxycytidine diphosphate:oxidized-thioredoxin 2'-oxidoreductase (EC 1.17.4.1), encoded by 1007676_._4_._peg_._1750 and 1007676_._4_._peg_._1751 and 1007676_._4_._peg_._1752.
- ATP + H+ + dCMP <=> ADP + dCDP in the cytosol. ATP:dCMP phosphotransferase (EC 2.7.4.14, 2.7.4.25), encoded by 1007676_._4_._peg_._512.
- NADPH + H+ + trdox <=> NADP + trdrd in the cytosol. NADPH:oxidized-thioredoxin oxidoreductase (EC 1.6.4.5, 1.8.1.9), encoded by 1007676_._4_._peg_._2470 or 1007676_._4_._peg_._932.
- UDP + trdrd => H2O + dUDP + trdox in the cytosol. 2'-Deoxyuridine 5'-diphosphate:oxidized-thioredoxin 2'-oxidoreductase (EC 1.17.4.1), encoded by 1007676_._4_._peg_._1750 and 1007676_._4_._peg_._1751 and 1007676_._4_._peg_._1752.
- ATP + H+ + dUMP <=> ADP + dUDP in the cytosol. ATP:dUMP phosphotransferase (EC 2.7.4.4, 2.7.4.9), encoded by 1007676_._4_._peg_._717.
- PRPP + Orotate => PPi + H+ + Orotidylic acid in the cytosol. Orotidine-5'-phosphate:diphosphate phospho-alpha-D-ribosyl-transferase (EC 2.4.2.10), encoded by 1007676_._4_._peg_._444 or 1007676_._4_._peg_._683.
- H+ + Orotidylic acid => CO2 + UMP in the cytosol. orotidine-5'-phosphate carboxy-lyase (UMP-forming) (EC 4.1.1.23), encoded by 1007676_._4_._peg_._443.
- ATP + H+ + UMP <=> ADP + UDP in the cytosol. ATP:UMP phosphotransferase (EC 2.7.4.14, 2.7.4.22, 2.7.4.4), encoded by 1007676_._4_._peg_._1064 or 1007676_._4_._peg_._717.
- H2O + S-Dihydroorotate <=> H+ + N-Carbamoyl-L-aspartate in the cytosol. (S)-Dihydroorotate amidohydrolase (EC 3.5.2.3), encoded by 1007676_._4_._peg_._442.
- ITP + Cytidine <=> CMP + H+ + IDP in the cytosol. ITP:cytidine 5'-phosphotransferase (EC 2.7.1.48), encoded by 1007676_._4_._peg_._512.
- H2O + ATP + L-Glutamine + UTP => ADP + Phosphate + L-Glutamate + CTP + 2 H+ in the cytosol. UTP:L-glutamine amido-ligase (ADP-forming) (EC 6.3.4.2), encoded by 1007676_._4_._peg_._1123 or 1007676_._4_._peg_._820.
- ATP + NH3 + UTP <=> ADP + Phosphate + CTP + 2 H+ in the cytosol. UTP:ammonia ligase(ADP-forming) (EC 6.3.4.2), encoded by 1007676_._4_._peg_._1123 or 1007676_._4_._peg_._820.
- H2O + 2 ATP + L-Glutamine + H2CO3 => 2 ADP + Phosphate + L-Glutamate + 2 H+ + Carbamoylphosphate in the cytosol. hydrogen-carbonate:L-glutamine amido-ligase (ADP-forming, carbamate-phosphorylating) (EC 6.3.5.5), encoded by (1007676_._4_._peg_._1366 or 1007676_._4_._peg_._565) and 1007676_._4_._peg_._1365.
- L-Aspartate + Carbamoylphosphate => Phosphate + H+ + N-Carbamoyl-L-aspartate in the cytosol. Carbamoyl-phosphate:L-aspartate carbamoyltransferase (EC 2.1.3.2), encoded by 1007676_._4_._peg_._441.
- 2 H2O + dCTP <=> PPi + NH3 + H+ + dUMP in the cytosol. dCTP aminohydrolase (dUMP-forming) (EC 3.5.4.30), encoded by 1007676_._4_._peg_._607.
- ATP + Deoxyuridine <=> ADP + H+ + dUMP in the cytosol. ATP:deoxyuridine 5'-phosphotransferase (EC 2.7.1.21), encoded by 1007676_._4_._peg_._337.
- 5-10-Methylenetetrahydrofolate + dUMP => dTMP + Dihydrofolate in the cytosol. 5,10-Methylenetetrahydrofolate:dUMP C-methyltransferase (EC 2.1.1.45), encoded by 1007676_._4_._peg_._519.
- ATP + Thymidine <=> ADP + H+ + dTMP in the cytosol. ATP:thymidine 5'-phosphotransferase (EC 2.7.1.21), encoded by 1007676_._4_._peg_._337.
- ATP + H+ + dTMP <=> ADP + dTDP in the cytosol. ATP:dTMP phosphotransferase (EC 2.7.4.12, 2.7.4.13, 2.7.4.9), encoded by 1007676_._4_._peg_._999.
- H2O + H+ + Deoxycytidine => NH3 + Deoxyuridine in the cytosol. Deoxycytidine aminohydrolase (EC 3.5.4.14, 3.5.4.5), encoded by 1007676_._4_._peg_._607 or 1007676_._4_._peg_._724.
- H2O + H+ + Cytidine => NH3 + Uridine in the cytosol. Cytidine aminohydrolase (EC 3.5.4.5), encoded by 1007676_._4_._peg_._607 or 1007676_._4_._peg_._724.
- Phosphate + Uridine <=> Uracil + Ribose 1-phosphate in the cytosol. Uridine:phosphate alpha-D-ribosyltransferase (EC 2.4.2.2, 2.4.2.3), encoded by 1007676_._4_._peg_._438.
- Uracil + ribose-5-phosphate => H2O + Pseudouridine 5'-phosphate in the cytosol. uracil hydro-lyase (adding D-ribose 5-phosphate;pseudouridine-5'-phosphate-forming) (EC 3.2.-.-, 4.2.1.70), encoded by 1007676_._4_._peg_._509 and 1007676_._4_._peg_._567.
- Uracil + PRPP => PPi + H+ + UMP in the cytosol. UMP:diphosphate phospho-alpha-D-ribosyltransferase (EC 2.4.2.9), encoded by 1007676_._4_._peg_._341 and 1007676_._4_._peg_._566.
- H2O + dUTP => PPi + 2 H+ + dUMP in the cytosol. dUTP nucleotidohydrolase (EC 3.6.1.19, 3.6.1.23), encoded by 1007676_._4_._peg_._1021 or 1007676_._4_._peg_._2437.

Genes: 1007676_._4_._peg_._512, 1007676_._4_._peg_._443, 1007676_._4_._peg_._444, 1007676_._4_._peg_._683, 1007676_._4_._peg_._442, 1007676_._4_._peg_._337, 1007676_._4_._peg_._509, 1007676_._4_._peg_._567, 1007676_._4_._peg_._341, 1007676_._4_._peg_._566, 1007676_._4_._peg_._1123, 1007676_._4_._peg_._820, 1007676_._4_._peg_._441, 1007676_._4_._peg_._1366, 1007676_._4_._peg_._565, 1007676_._4_._peg_._1365, 1007676_._4_._peg_._607, 1007676_._4_._peg_._438, 1007676_._4_._peg_._717, 1007676_._4_._peg_._724, 1007676_._4_._peg_._1750, 1007676_._4_._peg_._1751, 1007676_._4_._peg_._1752, 1007676_._4_._peg_._1064, 1007676_._4_._peg_._1021, 1007676_._4_._peg_._2437, 1007676_._4_._peg_._999, 1007676_._4_._peg_._2470, 1007676_._4_._peg_._932, 1007676_._4_._peg_._519